Organism: Bacteroides massiliensis
Category: Metabolite Pathway / Metabolic
Propagated by homology from SMP0002086

Summary:
Guanosine can be converted into guanine through a phosphate driven guanosine phosphorylase resulting in the release of an alpha-D-ribose 1 phosphate and a guanine. This compound in turn reacts with a PRPP through a guanine phosphoribosyltransferase resulting in the release of a pyrophosphate and a GMP. Guanosine can also react with and ATP driven guanosine kinase resulting in the release of an ADP, s hydrogen ion and a GMP

Pathway: Guanine and Guanosine Salvage (SMP0645900, PW686245)